(5Z)-dodecenoate biosynthesis II in an organism or community that the file does not name
Subsystem of GCA_003086375-draft (mjrimon/Sulfolobus-panGEM), a genome-scale metabolic model of an organism or community that the file does not name. It holds 12 reactions and 1 gene.

1. (3R)-3-Hydroxypalmitoyl-[acyl-carrier-protein]:NADP+ oxidoreductase, EC 1.1.1.100
   NADP + R-3-hydroxypalmitoyl-acyl-carrierprotein- ⇌ H+ + NADPH + 3-oxohexadecanoyl-acp  (cytosol)
   Genes: PVU70797.1

2. (3R)-3-Hydroxyhexanoyl-[acyl-carrier-protein]:NADP+ oxidoreductase, EC 1.1.1.100
   NADP + D-3-Hydroxyhexanoyl-[acp] ⇌ H+ + NADPH + 3-Oxohexanoyl-[acp]  (cytosol)
   Genes: PVU70797.1

3. (3R)-3-Hydroxydecanoyl-[acyl-carrier-protein]:NADP+ oxidoreductase, EC 1.1.1.100
   H+ + NADPH + 3-oxodecanoyl-acp → NADP + (R)-3-Hydroxydecanoyl-[acyl-carrier protein]  (cytosol)
   Genes: PVU70797.1

4. (3R)-3-Hydroxybutanoyl-[acyl-carrier protein]:NADP+ oxidoreductase, EC 1.1.1.100
   NADP + (R)-3-Hydroxybutanoyl-[acyl-carrier protein] ⇌ H+ + NADPH + Acetoacetyl-ACP  (cytosol)
   Genes: PVU70797.1

5. (3R)-3-Hydroxydodecanoyl-[acyl-carrier-protein]:NADP+ oxidoreductase, EC 1.1.1.100
   NADP + D-3-Hydroxydodecanoyl-[acp] ⇌ H+ + NADPH + 3-oxododecanoyl-acp  (cytosol)
   Genes: PVU70797.1

6. (3R)-3-Hydroxyoctanoyl-[acyl-carrier-protein]:NADP+ oxidoreductase, EC 1.1.1.100
   NADP + (R)-3-Hydroxyoctanoyl-[acyl-carrier protein] ⇌ H+ + NADPH + 3-oxooctanoyl-acp  (cytosol)
   Genes: PVU70797.1

7. (3R)-3-Hydroxytetradecanoyl-[acyl-carrier-protein]:NADP+ oxidoreductase, EC 1.1.1.100
   NADP + HMA ⇌ H+ + NADPH + 3-oxotetradecanoyl-acp  (cytosol)
   Genes: PVU70797.1

8. 3-oxoacyl-[acyl-carrier-protein] reductase (n-C12:1), EC 1.1.1.100
   H+ + NADPH + 3-oxo-cis-dodec-5-enoyl-[acyl-carrier protein] ⇌ NADP + (R)-3-hydroxy-cis-dodec-5-enoyl-[acyl-carrier protein]  (cytosol)
   Genes: PVU70797.1

9. 3-oxoacyl-[acyl-carrier-protein] reductase (n-C14:1), EC 1.1.1.100
   H+ + NADPH + 3-oxo-cis-myristol-7-eoyl-[acyl-carrier protein] ⇌ NADP + (R)-3-hydroxy-cis-myristol-7-eoyl-[acyl-carrier protein]  (cytosol)
   Genes: PVU70797.1

10. 3-oxoacyl-[acyl-carrier-protein] reductase (n-C16:1), EC 1.1.1.100
   H+ + NADPH + 3-oxo-cis-palm-9-eoyl-[acyl-carrier protein] ⇌ NADP + (R)-3-hydroxy-cis-palm-9-eoyl-[acyl-carrier protein]  (cytosol)
   Genes: PVU70797.1

11. 3-oxoacyl-[acyl-carrier-protein] reductase (n-C18:0), EC 1.1.1.100
   H+ + NADPH + 3-Oxooctadecanoyl-[acyl-carrier protein] ⇌ NADP + R-3-Hydroxyoctadecanoyl-acyl-carrierprotein-  (cytosol)
   Genes: PVU70797.1

12. 3-oxoacyl-[acyl-carrier-protein] reductase (n-C18:1), EC 1.1.1.100
   H+ + NADPH + 3-oxo-cis-vacc-11-enoyl-[acyl-carrier protein] ⇌ NADP + (R)-3-hydroxy-cis-vacc-11-enoyl-[acyl-carrier protein]  (cytosol)
   Genes: PVU70797.1